AGORA2 Blautia wexlerae DSM 19850: Exchange/demand reaction
Organism: Blautia wexlerae DSM 19850
139 reactions and 126 genes.

reaction | equation | compartment | EC | gene rule | PMID
DM_atp_c_: Demand for ATP, Cytosolic | ATP + H2O => ADP + H+ + phosphate | cytosol | - | - | -
dreplication: DNA replication | => DNA replication | cytosol | - | g.207068.CDS.1390 and g.207068.CDS.384 and g.207068.CDS.402 and unknown gene and g.207068.CDS.2927 and (g.207068.CDS.2328 or g.207068.CDS.1765 or g.207068.CDS.2436 or g.207068.CDS.2392 or g.207068.CDS.51 or g.207068.CDS.3980 or g.207068.CDS.2319 or g.207068.CDS.425 or g.207068.CDS.2710 or g.207068.CDS.1625) and g.207068.CDS.1537 and (g.207068.CDS.1220 or g.207068.CDS.2718) and g.207068.CDS.1993 and g.207068.CDS.2441 and g.207068.CDS.1032 and g.207068.CDS.695 and g.207068.CDS.1227 and (g.207068.CDS.1627 or g.207068.CDS.987) and (g.207068.CDS.1085 or g.207068.CDS.2135 or g.207068.CDS.1521) and unknown gene and g.207068.CDS.3475 and (g.207068.CDS.2638 or g.207068.CDS.3343 or g.207068.CDS.4026) and (g.207068.CDS.2717 or g.207068.CDS.2114) and g.207068.CDS.3990 and (g.207068.CDS.508 or g.207068.CDS.1802) and (g.207068.CDS.2611 or g.207068.CDS.2908) and g.207068.CDS.1385 | -
pbiosynthesis: Protein biosynthesis | => Protein biosynthesis | cytosol | - | g.207068.CDS.2744 and g.207068.CDS.2158 and g.207068.CDS.1669 and g.207068.CDS.2367 and g.207068.CDS.2040 and g.207068.CDS.2229 and (g.207068.CDS.136 or g.207068.CDS.2454) and g.207068.CDS.2523 and g.207068.CDS.3793 and g.207068.CDS.2725 and g.207068.CDS.2188 and unknown gene and g.207068.CDS.2748 and g.207068.CDS.3022 and g.207068.CDS.2420 and g.207068.CDS.1348 and g.207068.CDS.2047 and unknown gene and g.207068.CDS.1251 and g.207068.CDS.2115 and g.207068.CDS.3212 and g.207068.CDS.1388 and g.207068.CDS.2753 and g.207068.CDS.1743 and (g.207068.CDS.2760 or g.207068.CDS.1422) and g.207068.CDS.809 and g.207068.CDS.1871 and g.207068.CDS.1573 and g.207068.CDS.2962 and g.207068.CDS.593 and g.207068.CDS.1328 and g.207068.CDS.85 and g.207068.CDS.3920 and g.207068.CDS.405 and g.207068.CDS.456 and g.207068.CDS.1642 and g.207068.CDS.2362 and g.207068.CDS.3939 and g.207068.CDS.2905 and g.207068.CDS.2422 and g.207068.CDS.2154 and g.207068.CDS.1656 and g.207068.CDS.2556 and g.207068.CDS.1180 and g.207068.CDS.2500 and g.207068.CDS.2950 and g.207068.CDS.2052 and g.207068.CDS.2402 and g.207068.CDS.49 and g.207068.CDS.2248 and g.207068.CDS.882 and g.207068.CDS.848 and g.207068.CDS.2381 and g.207068.CDS.4027 and g.207068.CDS.2877 and g.207068.CDS.3236 and g.207068.CDS.2467 and g.207068.CDS.2681 and g.207068.CDS.1504 and g.207068.CDS.2316 and g.207068.CDS.2992 and g.207068.CDS.2659 and g.207068.CDS.2768 and g.207068.CDS.3883 and g.207068.CDS.2530 and g.207068.CDS.1262 and g.207068.CDS.138 and g.207068.CDS.2322 and g.207068.CDS.1538 and g.207068.CDS.2221 and g.207068.CDS.2398 and g.207068.CDS.2240 and g.207068.CDS.2752 and g.207068.CDS.1770 and g.207068.CDS.3571 and g.207068.CDS.14 and g.207068.CDS.539 | -
rtranscription: RNA transcription | => RNA transcription | cytosol | - | g.207068.CDS.329 and unknown gene and g.207068.CDS.686 and unknown genes and g.207068.CDS.2327 and g.207068.CDS.2301 and g.207068.CDS.4082 and g.207068.CDS.360 and (g.207068.CDS.4301 or g.207068.CDS.897) and g.207068.CDS.3249 and g.207068.CDS.3092 and unknown gene | -
Boundary reactions, cytosol, leaves the system: 4-Hydroxy-benzyl alcohol; 5-Methylthio-D-ribose; Hydroquinone; Biotin; L-homocysteine; teichuronic acid (GlcA + GalNac, 45 repeating unit).
Boundary reactions, cytosol, both ways: 4,5-dihydroxy-2,3-pentanedione; Produced biomass; Peptidoglycan polymer (n-1 subunits).
Boundary reactions, extracellular space, both ways: 1,2-Diacyl-sn-glycerol (dioctadecanoyl, n-C18:0); L-cysteate(1-); Acetate; Acetaldehyde; N-acetyl-D-glucosamine; Adenosylcobalamin; L-alanine; L-alanyl-L-aspartate; L-alanyl-L-glutamine; L-alanyl-L-glutamate; L-alanylglycine; L-alanyl-L-histidine; L-alanyl-L-leucine; L-alanyl-L-threonine; L-arabinose; Arabinotriose; Arbutin; L-arginine; (R)-3-hydroxybutyrate; Biotin; butanesulfonate; calcium(2+); Cob(I)alamin; Cob(II)alamin; Cadmium; cellobiose; L-cysteinylglycine; Chloride; Carbon dioxide; Co2+; chromate; Cu2+; Dextrin; 2-deoxy-D-ribose; ethanesulfonate; Ethanol; Fe2+; Fe3+; Folate; Formate; D-Fructose; Fumarate; D-Galactose; galactitol; D-Glucosamine; D-glucose; L-glutamate; Glycyl-L-asparagine; Glycyl-L-aspartate; Gly-Cys; Glycyl-L-glutamine; Glycyl-L-glutamate; Glycylleucine; Glycyl-L-methionine; Glycylphenylalanine; Glycylproline; Glycyl-L-tyrosine; Reduced glutathione; Guanine; proton; Hydrogen; Water; hexanesulfonate; Hg2+; Hypoxanthine; L-isoleucine; Isethionic acid; potassium; D-lactate; L-lactate; L-leucine; L-lysine; Maltose; Maltohexaose; maltotriose; D-Mannose; mannotriose (beta-1,4); D-Methionine; L-methionine; L-methionyl-L-alanine; L-Methionine Sulfoxide; magnesium; Mn2+; D-Mannitol; Molybdate; 3-(n-Morpholino)Propanesulfonic Acid; Menaquinone 7; methanesulfonate; Sodium; Nicotinate; Ammonium; Nitrite; Nitrate; O2; octadecanoate (n-C18:0); Ornithine; Lead; L-phenylalanine; Protoheme; hydrogenphosphate; L-proline; Putrescine; Pyridoxamine; Pyridoxal; Pyridoxine; D-ribose; Riboflavin; Salicin; D-glucitol; Siroheme; sulfate; Spermidine; Stachyose; Succinate; Sucrose; sulfoacetate; Taurine; Thiamin; Trehalose; thiosulfate(2-); L-tyrosine; Urea; L-valine; Xanthine; aldehydo-D-xylose; Zinc.